"Nucleotide metabolism" in an organism or community that the file does not name
Subsystem of iPfu, Genome-scale metabolic model of Pyrococcus furiosus Strain DSM 3638 (zhanglab/GEM-iPfu), a genome-scale metabolic model of an organism or community that the file does not name. It holds 52 reactions and 33 genes.

- ATP <=> Diphosphate + 3',5'-Cyclic AMP (cAMP) in the cytosol. ATP diphosphate-lyase (cyclizing (EC 4.6.1.1), encoded by PF1859.
- ATP + AMP => 2 ADP in the cytosol. ATP:AMP phosphotransferase (EC 2.7.4.3), encoded by PF1045.
- ATP + UDP => ADP + UTP in the cytosol. ATP:UDP phosphotransferase (EC 2.7.4.6), encoded by PF0931.
- ATP + Ammonia + UTP => ADP + Phosphate + CTP in the cytosol. UTP:ammonia ligase (ADP-forming) (EC 6.3.4.2), encoded by PF1839.
- ATP + CDP <=> ADP + CTP in the cytosol. ATP:CDP phosphotransferase (EC 2.7.4.6), encoded by PF0931.
- H2O + ATP + L-Glutamine (Gln-L) + UTP => ADP + Phosphate + L-Glutamic acid (Glu-L) + CTP in the cytosol. UTP:L-glutamine amido-ligase (ADP-forming) (EC 6.3.4.2), encoded by PF1839.
- ATP + GDP <=> ADP + GTP in the cytosol. ATP:GDP phosphotransferase (EC 2.7.4.6), encoded by PF0931.
- GTP <=> Diphosphate + 3',5'-Cyclic GMP (cGMP) in the cytosol. GTP diphosphate-lyase (cyclizing (EC 4.6.1.1, 4.6.1.2), encoded by PF1859.
- ATP + CMP <=> ADP + CDP in the cytosol. ATP:CMP phosphotransferase (EC 2.7.4.14, 2.7.4.25), encoded by PF0820.
- Orotidine 5'-phosphate => CO2 + UMP in the cytosol. Orotidine-5-phosphate (OMP) carboxylyase (EC 4.1.1.23), encoded by PF1114. PMID 21317259.
- ATP + UMP <=> ADP + UDP in the cytosol. ATP:UMP phosphotransferase (EC 2.7.4.22), encoded by PF1407. PMID 16095620. "This enzyme is strictly specific for UMP as substrate and is used by prokaryotes in the de novo synthesis of pyrimidines, in contrast to eukaryotes, which use the dual-specificity enzyme UMP/CMP kinase (EC 2.7.4.14) for the same purpose."
- Uracil + alpha-D-Ribose 5-phosphate (R5P) <=> H2O + Pseudouridine 5'-phosphate in the cytosol. uracil hydro-lyase (adding D-ribose 5-phosphate (EC 4.2.1.70), encoded by PF0918 or PF1785.
- ATP + dAMP => ADP + dADP in the cytosol. ATP:dAMP phosphotransferase (EC 2.7.4.3, 2.7.4.11), encoded by PF1045.
- ATP + dADP <=> ADP + dATP in the cytosol. ATP:dADP phosphotransferase (EC 2.7.4.6), encoded by PF0931.
- dATP + dAMP => 2 dADP in the cytosol. adenylate kinase (d form), encoded by PF1045.
- ATP + Thymidine => ADP + dTMP in the cytosol. ATP:thymidine 5-phosphotransferase (EC 2.7.1.21), encoded by PF1730.
- ATP + dTMP <=> ADP + dTDP in the cytosol. ATP:dTMP phosphotransferase (EC 2.7.4.9, 2.7.4.12), encoded by PF1730.
- ATP + dTDP <=> ADP + dTTP in the cytosol. ATP:dTDP phosphotransferase (EC 2.7.4.6), encoded by PF0931.
- H2O + dCMP <=> Ammonia + dUMP in the cytosol. dCMP aminohydrolase (EC 3.5.4.12), encoded by PF1598.
- ATP + dCMP <=> ADP + dCDP in the cytosol. ATP:dCMP phosphotransferase (EC 2.7.4.14, 2.7.4.25), encoded by PF0820.
- ATP + dCDP <=> ADP + dCTP in the cytosol. ATP:dCDP phosphotransferase (EC 2.7.4.6), encoded by PF0931.
- ATP + dGDP <=> ADP + dGTP in the cytosol. ATP:dGDP phosphotransferase (EC 2.7.4.6), encoded by PF0931.
- Diphosphate + Orotidine 5'-phosphate <=> 5-Phospho-alpha-D-ribose 1-diphosphate (PRPP) + Orotate in the cytosol. Orotidine-5-phosphate:diphosphate phospho-alpha-D-ribosyl-transferase (EC 2.4.2.10), encoded by PF1034.
- 5-Phospho-alpha-D-ribose 1-diphosphate (PRPP) + Hypoxanthine <=> Diphosphate + IMP in the cytosol. IMP:diphosphate phospho-D-ribosyltransferase (EC 2.4.2.8), encoded by PF1950.
- H2O + NAD + IMP <=> NADH + Proton (H+) + Xanthosine 5'-phosphate in the cytosol. IMP:NAD+ oxidoreductase (EC 1.1.1.205), encoded by PF1794.
- ATP + Ammonia + Xanthosine 5'-phosphate => Diphosphate + AMP + GMP in the cytosol. Guanosine 5'-monophosphate synthetase, unit of ATP pyrophosphatase (GMPS-ATPPase) (EC 6.3.5.2), encoded by PF1515. PMID 19900465.
- Diphosphate + GMP <=> 5-Phospho-alpha-D-ribose 1-diphosphate (PRPP) + Guanine in the cytosol. GMP:diphosphate 5-phospho-alpha-D-ribosyltransferase (EC 2.4.2.7, 2.4.2.8, 2.4.2.22), encoded by PF1950.
- Diphosphate + Xanthosine 5'-phosphate <=> 5-Phospho-alpha-D-ribose 1-diphosphate (PRPP) + Xanthine in the cytosol. XMP:pyrophosphate phosphoribosyltransferase (EC 2.4.2.8, 2.4.2.22), encoded by PF1950.
- H2O + ATP + L-Glutamine (Gln-L) + Xanthosine 5'-phosphate => Diphosphate + AMP + L-Glutamic acid (Glu-L) + GMP in the cytosol. Guanosine 5'-monophosphate synthetase (GMPS) (EC 6.3.5.2), encoded by PF1515 and PF1516. PMID 19900465. "R01231=R01230+R00256"
- (S)-Dihydroorotate + coenzyme ferredoxin 420-2 (oxidized) <=> Orotate + coenzyme ferredoxin 420-2 (reduced) in the cytosol. dihydroorotic acid dehydrogenase (f420), encoded by PF0188 and PF1539.
- H2O + (S)-Dihydroorotate <=> N-Carbamoyl-L-aspartate (Cbasp) in the cytosol. (S)-dihydroorotate amidohydrolase (EC 3.5.2.3), encoded by PF0189.
- ATP + dUDP => ADP + dUTP in the cytosol. ATP:dUDP phosphotransferase (EC 2.7.4.6), encoded by PF0931.
- H2O + XTP => Diphosphate + Xanthosine 5'-phosphate in the cytosol. XTP pyrophosphohydrolase (XTPase) (EC 3.6.1.66), encoded by PF0249. PMID 10404228. "Biochemical analysis shows that this enzyme in Methanocaldococcus jannaschii (MJ_0226) is a novel nucleotide triphosphatase that can efficiently hydrolyze nonstandard nucleotides such as XTP to XMP or ITP to IMP, but not the standard nucleotides. Xanthine triphosphate (XTP) is so far the best substrate for Mj0226 protein, followed by ITP, GTP or dGTP, both of which are hydrolyzed ~100-fold less efficiently than XTP, and, finally, ATP, CTP, and TTP, which are hydrolyzed the least well. dITP is proposed to be similar to ITP. [pmid:10404228]"
- ATP + dIDP <=> ADP + dITP in the cytosol. ATP:dIDP phosphotransferase (EC 2.7.4.6), encoded by PF0931.
- ATP + L-Glycine (Gly-L) + 5-Phospho-beta-D-ribosylamine (Pram) => ADP + Phosphate + N1-(5-Phospho-D-ribosyl)glycinamide (GAR) in the cytosol. 5-Phospho-D-ribosylamine:glycine ligase (ADP-forming) (EC 6.3.4.13), encoded by PF0422.
- Acetyl-CoA (AcCoA) + Ribosomal-protein L-alanine <=> Coenzyme A (CoA) + Ribosomal-protein N-acetyl-L-alanine in the cytosol. Acetyl-CoA:ribosomal-protein-L-alanine N-acetyltransferase (EC 2.3.1.128), encoded by PF0267. "generic reaction"
- 5-Methylthio-5-deoxy-D-ribose 1-phosphate <=> 5-Methylthio-5-deoxy-D-ribulose 1-phosphate in the cytosol. 5-Methylthio-5-deoxy-D-ribose-1-phosphate ketol-isomerase (EC 5.3.1.23), encoded by PF1349.
- H2O + ATP + L-Glutamine (Gln-L) + N2-Formyl-N1-(5-phospho-D-ribosyl)glycinamide (FGAR) => ADP + Phosphate + L-Glutamic acid (Glu-L) + 2-(Formamido)-N1-(5-phospho-D-ribosyl)acetamidine in the cytosol. 5-Phosphoribosylformylglycinamide:L-glutamine amido-ligase (ADP-forming) (EC 6.3.5.3), encoded by PF0199 and (PF0197 or PF0198).
- ATP + 2-(Formamido)-N1-(5-phospho-D-ribosyl)acetamidine => ADP + Phosphate + 5-amino-1-(5-phospho-D-ribosyl)imidazole in the cytosol. 2-(Formamido)-N1-(5-phosphoribosyl)acetamidine cyclo-ligase (ADP-forming) (EC 6.3.3.1), encoded by PF0431.
- 5-Carboxyamino-1-(5-phospho-D-ribosyl)imidazole <=> 5-amino-1-(5-phospho-D-ribosyl)imidazole-4-carboxylate in the cytosol. 5-carboxyamino-1-(5-phospho-D-ribosyl)imidazole carboxymutase (EC 5.4.99.18), encoded by PF0427.
- ATP + L-Aspartic acid (Asp-L) + 5-amino-1-(5-phospho-D-ribosyl)imidazole-4-carboxylate <=> ADP + Phosphate + (S)-2-[5-Amino-1-(5-phospho-D-ribosyl)imidazole-4-carboxamido]succinate in the cytosol. 1-(5-Phosphoribosyl)-5-amino-4-carboxyimidazole:L-aspartate ligase (ADP-forming) (EC 6.3.2.6), encoded by PF0153.
- (S)-2-[5-Amino-1-(5-phospho-D-ribosyl)imidazole-4-carboxamido]succinate <=> Fumarate + 5-Amino-1-(5-Phospho-D-ribosyl)imidazole-4-carboxamide in the cytosol. 1-(5-Phosphoribosyl)-5-amino-4-(N-succinocarboxamide)-imidazole AMP-lyase (EC 4.3.2.2), encoded by PF0667.
- ATP + Formate (For) + 5-Amino-1-(5-Phospho-D-ribosyl)imidazole-4-carboxamide => ADP + Phosphate + 5-Formamido-1-(5-phospho-D-ribosyl)imidazole-4-carboxamide in the cytosol. 5-Formaminoimidazole-4-carboxamide-1-beta-d-ribofuranosyl 5'-monophosphate synthetase (PurP II or III) (EC 6.3.4.23), encoded by PF0421 or PF1517. PMID 18069798, 30785193.
- (6R)-6beta-Hydroxy-1,4,5,6-tetrahydronicotinamide-adenine dinucleotide <=> (6S)-6beta-Hydroxy-1,4,5,6-tetrahydronicotinamide-adenine dinucleotide in the cytosol. (6R)-6beta-hydroxy-1,4,5,6-tetrahydronicotinamide-adenine-dinucleotide 6-epimerase (EC 5.1.99.6), encoded by PF0200.
- ADP + (6S)-6beta-Hydroxy-1,4,5,6-tetrahydronicotinamide-adenine dinucleotide <=> NADH + Phosphate + AMP in the cytosol. (6S)-6beta-hydroxy-1,4,5,6-tetrahydronicotinamide-adenine-dinucleotide hydro-lyase (ADP-hydrolysing (EC 4.2.1.136), encoded by PF0200.
- (6R)-6beta-Hydroxy-1,4,5,6-tetrahydronicotinamide-adenine dinucleotide phosphate <=> (6S)-6beta-Hydroxy-1,4,5,6-tetrahydronicotinamide-adenine dinucleotide phosphate in the cytosol. (6R)-6beta-hydroxy-1,4,5,6-tetrahydronicotinamide-adenine-dinucleotide-phosphate 6-epimerase (EC 5.1.99.6), encoded by PF0200.
- ADP + (6S)-6beta-Hydroxy-1,4,5,6-tetrahydronicotinamide-adenine dinucleotide phosphate <=> NADPH + Phosphate + AMP in the cytosol. (6S)-6beta-hydroxy-1,4,5,6-tetrahydronicotinamide-adenine-dinucleotide-phosphate hydro-lyase (ADP-hydrolysing (EC 4.2.1.136), encoded by PF0200.
- AMP + Inorganic triphosphate => ADP + Diphosphate in the cytosol. Adenylate kinase (Inorganic triphosphate), encoded by PF1045.
- AMP + GTP => ADP + GDP in the cytosol. adentylate kinase (GTP), encoded by PF1045.
- ATP + IDP <=> ADP + ITP in the cytosol. ATP:IDP phosphotransferase (EC 2.7.4.6), encoded by PF0931.
- ITP + Cytidine <=> CMP + IDP in the cytosol. ITP:cytidine 5-phosphotransferase (EC 2.7.1.48), encoded by PF0820.
- AMP + ITP => ADP + IDP in the cytosol. adentylate kinase (ITP), encoded by PF1045.

Genes: PF1859, PF1045, PF0931, PF1407, PF0820, PF1839, PF1114, PF0918, PF1785, PF1794, PF1950, PF1515, PF1516, PF1730, PF1598, PF1034, PF0189, PF0249, PF0422, PF0431, PF0267, PF1349, PF0199, PF0197, PF0198, PF0667, PF0153, PF0421, PF1517, PF0427, PF0200, PF0188, PF1539